Glycerophospholipid metabolism in Chromobacterium violaceum (strain ATCC 12472 / DSM 30191 / JCM 1249 / NBRC 12614 / NCIMB 9131 / NCTC 9757)
Subsystem of Path2Models BMID000000140220, a genome-scale metabolic model of Chromobacterium violaceum (strain ATCC 12472 / DSM 30191 / JCM 1249 / NBRC 12614 / NCIMB 9131 / NCTC 9757). It holds 28 reactions and 36 genes.
The model assigns no subsystems; reactions are grouped by the KEGG pathway of their KEGG reaction, so a group may be only a fragment of its pathway. Arrows are two-way because the pipeline did not curate directions.

reaction | equation | compartment | EC | gene rule | PMID
MNXR58187_i: CDP-diacylglycerol:L-serine 3-phosphatidyltransferase | H(+) + CMP + 3-sn-phosphatidyl-L-serine <-> a CDP-diacylglycerol + L-serine | intracellular | 2.7.8.8 | pssA [CV_1111] or MetaCyc_GHUD_1140_MONOMER | -
MNXR5890_i: CTP:phosphatidate cytidyltransferase | H(+) + diphosphate(3-) + a CDP-diacylglycerol <-> H(+) + a 1,2-diacylglycerol-3-phosphate + CTP(3-) | intracellular | 2.7.7.41 | CV_RS10780 [CV_2201] or MetaCyc_GHUD_2256_MONOMER | -
MNXR7806_i: acyl-CoA:1-acyl-sn-glycerol-3-phosphate 2-O-acyltransferase | a 1,2-diacylglycerol-3-phosphate + CoA <-> 1-acyl-sn-glycerol 3-phosphate + acyl-CoA | intracellular | 2.3.1.51 | CV_RS08130 [CV_1658] or CV_RS20085 [CV_4063] or MetaCyc_GHUD_1707_MONOMER or MetaCyc_GHUD_4166_MONOMER | -
MNXR6027_i: acyl-CoA:sn-glycerol-3-phosphate 1-O-acyltransferase | CoA + 1-acyl-sn-glycerol 3-phosphate <-> acyl-CoA + sn-glycerol 3-phosphate(2-) | intracellular | 2.3.1.15 | plsX [CV_3417] or plsY [CV_3688] or MetaCyc_GHUD_3499_MONOMER | -
MNXR59313_i: Phosphatidylglycerol cholinephosphohydrolase | H2O + sn-glycerol 3-phosphate(2-) <-> H(+) + 1,2-diacyl-sn-glycerol + sn-glycerol 3-phosphate(2-) | intracellular | 3.1.4.3 | CV_RS04425 [CV_0909] | -
MNXR1417_i: ATP:1,2-diacylglycerol 3-phosphotransferase | H(+) + a 1,2-diacylglycerol-3-phosphate + ADP <-> ATP + 1,2-diacyl-sn-glycerol | intracellular | 2.7.1.107 | CV_RS21220 [CV_4274] or MetaCyc_GHUD_4395_MONOMER | -
MNXR26277_i: Phosphatidylcholine cholinephosphohydrolase | H(+) + choline phosphate + 1,2-diacyl-sn-glycerol <-> a 1,2-diacyl-sn-glycero-3-phosphocholine + H2O | intracellular | 3.1.4.3 | CV_RS04425 [CV_0909] or MetaCyc_GHUD_922_MONOMER | -
MNXR35594_i: S-Adenosyl-L-methionine:phosphatidyl-N-dimethylethanolamine N-methyltransferase | H(+) + a 1,2-diacyl-sn-glycero-3-phosphocholine + S-adenosyl-L-homocysteine <-> S-adenosyl-L-methionine + phosphatidyl-N,N-dimethylethanolamine | intracellular | 2.1.1.16, 2.1.1.71 | MetaCyc_GHUD_4499_MONOMER | -
MNXR48573_i: S-Adenosyl-L-methionine:phosphatidyl-N-methylethanolamine N-methyltransferase | H(+) + S-adenosyl-L-homocysteine + phosphatidyl-N,N-dimethylethanolamine <-> S-adenosyl-L-methionine + phosphatidyl-N-methylethanolamine | intracellular | 2.1.1.16, 2.1.1.71 | MetaCyc_GHUD_4499_MONOMER | -
MNXR56801_i: S-Adenosyl-L-methionine:phosphatidylethanolamine N-methyltransferase | H(+) + S-adenosyl-L-homocysteine + phosphatidyl-N-methylethanolamine <-> S-adenosyl-L-methionine + sn-glycero-3-phosphoethanolamine zwitterion | intracellular | 2.1.1.17 | MetaCyc_GHUD_4499_MONOMER | -
MNXR2803_i: sn-Glycero-3-phosphoethanolamine glycerophosphohydrolase | H2O + sn-glycero-3-phosphoethanolamine zwitterion <-> H(+) + ethanolamine + sn-glycerol 3-phosphate(2-) | intracellular | 3.1.4.2, 3.1.4.46 | CV_RS22250 [CV_2854] or ugpQ [CV_3652] | -
MNXR1921_i: ethanolamine ammonia-lyase (acetaldehyde-forming) | NH4(+) + acetaldehyde <-> ethanolamine | intracellular | 4.3.1.7 | eutC [CV_1184] or CV_RS05820 [CV_1185] or MetaCyc_GHUD_1213_MONOMER or MetaCyc_GHUD_1214_MONOMER | -
MNXR57369_i: L-1-phosphatidylethanolamine:L-serine phosphatidyltransferase | ethanolamine + 3-sn-phosphatidyl-L-serine <-> sn-glycero-3-phosphoethanolamine zwitterion + L-serine | intracellular | 2.7.8.29 | asd [CV_0591] | -
MNXR56065_i: Phosphatidylethanolamine ethanolaminephosphohydrolase | H2O + sn-glycero-3-phosphoethanolamine zwitterion <-> phosphoethanolamine + 1,2-diacyl-sn-glycerol | intracellular | 3.1.4.3 | CV_RS04425 [CV_0909] | -
MNXR4097_i: 1,2-diacyl-sn-glycerol 3-phosphate phosphohydrolase | 1,2-diacyl-sn-glycerol + phosphate <-> a 1,2-diacylglycerol-3-phosphate + H2O | intracellular | 3.1.3.4, 3.1.3.81 | CV_RS21220 [CV_4274] | -
MNXR6664_i: CDP-diacylglycerol phosphatidylhydrolase | H2O + a CDP-diacylglycerol <-> 2 H(+) + a 1,2-diacylglycerol-3-phosphate + CMP | intracellular | 3.6.1.26 | CV_RS21420 [CV_4315] or MetaCyc_GHUD_4436_MONOMER | -
MNXR61271_i: CTP:1,2-diacyl-sn-glycerol 3-phosphotransferase | H(+) + a 1,2-diacylglycerol-3-phosphate + CDP <-> 1,2-diacyl-sn-glycerol + CTP(3-) | intracellular | 2.7.1.174 | CV_RS21220 [CV_4274] | -
MNXR25497_i: Phosphatidylcholine phosphatidohydrolase | H(+) + a 1,2-diacylglycerol-3-phosphate + choline <-> a 1,2-diacyl-sn-glycero-3-phosphocholine + H2O | intracellular | 3.1.4.4 | - | -
MNXR56256_i: Phosphatidylcholine 1-acylhydrolase | H(+) + 2-acylglycerophosphocholine + fatty acid anion <-> H(+) + a 1,2-diacyl-sn-glycero-3-phosphocholine + H2O | intracellular | 3.1.1.32 | - | -
MNXR59236_i: Phosphatidylcholine 2-acylhydrolase | H(+) + fatty acid anion + 1-acylglycerophosphocholine <-> H(+) + a 1,2-diacyl-sn-glycero-3-phosphocholine + H2O | intracellular | 3.1.1.4 | - | -
MNXR56304_i: Phsophatidyl-L-serine carboxy-lyase | H(+) + 3-sn-phosphatidyl-L-serine <-> CO(2) + sn-glycero-3-phosphoethanolamine zwitterion | intracellular | 4.1.1.65 | asd [CV_0591] or MetaCyc_GHUD_601_MONOMER | -
MNXR2438_i: sn-Glycerol-3-phosphate:NAD+ 2-oxidoreductase | H(+) + NADH(2-) + glycerone phosphate <-> sn-glycerol 3-phosphate(2-) + NAD(+) | intracellular | 1.1.1.261, 1.1.1.8, 1.1.1.94 | CV_RS05550 [CV_1129] | -
MNXR2439_i: sn-Glycerol-3-phosphate:NADP+ 2-oxidoreductase | H(+) + NADPH + glycerone phosphate <-> NADP(+) + sn-glycerol 3-phosphate(2-) | intracellular | 1.1.1.261, 1.1.1.94 | CV_RS05550 [CV_1129] or MetaCyc_GHUD_1158_MONOMER | -
MNXR55514_i: sn-Glycerol-3-phosphate:(acceptor) 2-oxidoreductase | H(+) + sn-glycerol 3-phosphate(2-) + FAD <-> H(+) + FADH2 + glycerone phosphate | intracellular | 1.1.5.3, 1.1.99.5 | glpD [CV_0254] | -
MNXR56093_i: Phosphatidylglycerophosphate phosphohydrolase | H2O + 3-(3-sn-phosphatidyl)-sn-glycerol 1-phosphate <-> sn-glycerol 3-phosphate(2-) + phosphate | intracellular | 3.1.3.27 | CV_RS11700 [CV_2393] or MetaCyc_GHUD_2449_MONOMER | -
MNXR2802_i: sn-Glycero-3-phosphocholine glycerophosphohydrolase | H2O + L-alpha-glycerophosphocholine <-> H(+) + sn-glycerol 3-phosphate(2-) + choline | intracellular | 3.1.4.2, 3.1.4.46 | CV_RS22250 [CV_2854] or ugpQ [CV_3652] | -
MNXR1099_i: CDP-diacylglycerol:sn-glycerol-3-phosphate 3-phosphatidyltransferase | H(+) + CMP + 3-(3-sn-phosphatidyl)-sn-glycerol 1-phosphate <-> a CDP-diacylglycerol + sn-glycerol 3-phosphate(2-) | intracellular | 2.7.8.5 | pgsA [CV_1306] or CV_RS19965 [CV_4039] or MetaCyc_GHUD_1337_MONOMER or MetaCyc_GHUD_4141_MONOMER | -
MNXR56382_i: R02744 | H2O + 2-acylglycerophosphocholine <-> H(+) + L-alpha-glycerophosphocholine + fatty acid anion | intracellular | 3.1.1.5 | MetaCyc_GHUD_167_MONOMER | -

Genes: pssA, MetaCyc_GHUD_1140_MONOMER, CV_RS08130, CV_RS20085, MetaCyc_GHUD_1707_MONOMER, MetaCyc_GHUD_4166_MONOMER, plsX, plsY, MetaCyc_GHUD_3499_MONOMER, CV_RS21220, MetaCyc_GHUD_4395_MONOMER, CV_RS04425, MetaCyc_GHUD_922_MONOMER, CV_RS22250, ugpQ, CV_RS05550, MetaCyc_GHUD_1158_MONOMER, glpD, eutC, CV_RS05820, MetaCyc_GHUD_1213_MONOMER, MetaCyc_GHUD_1214_MONOMER, CV_RS11700, MetaCyc_GHUD_2449_MONOMER, CV_RS10780, MetaCyc_GHUD_2256_MONOMER, asd, MetaCyc_GHUD_601_MONOMER, CV_RS21420, MetaCyc_GHUD_4436_MONOMER, pgsA, CV_RS19965, MetaCyc_GHUD_1337_MONOMER, MetaCyc_GHUD_4141_MONOMER, MetaCyc_GHUD_167_MONOMER, MetaCyc_GHUD_4499_MONOMER